Organism: Homo sapiens
Category: Metabolic

Description:
A triglyceride (TG, triacylglycerol, TAG, or triacylglyceride) is an ester derived from glycerol and three fatty acids. Triglycerides are the main constituents of body fat in humans and other animals, as well as vegetable fat. They are also present in the blood to enable the bidirectional transference of adipose fat and blood glucose from the liver, and are a major component of human skin oils. (Wikipedia) De novo biosynthesis of triglycerides is also known as the phosphatidic acid pathway, and it is mainly associated with the liver and adipose tissue. All membrane-localized enzymes are coloured dark green in the image. First, dihydroxyacetone phosphate (or glycerone phosphate) from glycolysis is used by the cytosolic enzyme glycerol-3-phosphate dehydrogenase [NAD(+)] to synthesize sn-glycerol 3-phosphate. Second, the mitochondrial outer membrane enzyme glycerol-3-phosphate acyltransferase esterifies an acyl-group to the sn-1 position of sn-glycerol 3-phosphate to form 1-acyl-sn-glycerol 3-phosphate (lysophosphatidic acid or LPA). The next three steps are localized to the endoplasmic reticulum membrane. The enzyme 1-acyl-sn-glycerol-3-phosphate acyltransferase converts LPA into phosphatidic acid (1,2-diacyl-sn-glycerol 3-phosphate) by esterifying an acyl-group to the sn-2 position of the glycerol backbone. Next, magnesium-dependent phosphatidate phosphatase catalyzes the conversion of phosphatidic acid into diacylglycerol. Last, the enzyme diacylglycerol O-acyltransferase synthesizes triacylglycerol from diacylglycerol and a fatty acyl-CoA.

Reactions and transport:
1. NADH + Dihydroxyacetone phosphate + Hydrogen Ion => NAD + Glycerol 3-phosphate; catalysed by Glycerol-3-phosphate dehydrogenase [NAD(+)], cytoplasmic (GPD1)
2. Isotetracosanoyl-CoA + Glycerol 3-phosphate => Coenzyme A + LPA(i-24:0/0:0); catalysed by Glycerol-3-phosphate acyltransferase 1, mitochondrial (GPAM)
3. Nonadecanoyl-CoA + LPA(i-24:0/0:0) => Coenzyme A + PA(i-24:0/19:0); catalysed by 1-acyl-sn-glycerol-3-phosphate acyltransferase alpha (AGPAT1)
4. Water + PA(i-24:0/19:0) => DG(i-24:0/19:0/0:0) + Phosphate; catalysed by Phosphatidate phosphatase LPIN1 (LPIN1)
5. DG(i-24:0/19:0/0:0) + Isoheneicosanoyl-CoA => Coenzyme A + TG(i-24:0/19:0/i-21:0); catalysed by Diacylglycerol O-acyltransferase 1 (DGAT1)

Linked pathways:
Glycolysis via Dihydroxyacetone phosphate

Proteins:
Glycerol-3-phosphate acyltransferase 1, mitochondrial (GPAM, Q9HCL2); Glycerol-3-phosphate dehydrogenase [NAD(+)], cytoplasmic (GPD1, P21695); 1-acyl-sn-glycerol-3-phosphate acyltransferase alpha (AGPAT1, Q99943); Diacylglycerol O-acyltransferase 1 (DGAT1, O75907); Phosphatidate phosphatase LPIN1 (LPIN1, Q14693)

Metabolites:
Coenzyme A; DG(i-24:0/19:0/0:0); Dihydroxyacetone phosphate; Glycerol 3-phosphate; Hydrogen Ion; Isoheneicosanoyl-CoA; Isotetracosanoyl-CoA; LPA(i-24:0/0:0); NAD; NADH; Nonadecanoyl-CoA; PA(i-24:0/19:0); Phosphate; TG(i-24:0/19:0/i-21:0); Water

References:
PMID 18238778, PMID 21873652, PMID 16214399, PMID 8944226, PMID 24549054, PMID 7772607, PMID 14702039, PMID 17974005

Pathway: De Novo Triacylglycerol Biosynthesis TG(i-24:0/19:0/i-21:0) (SMP0042709, PW043613)